Glyoxylate and dicarboxylate metabolism in Escherichia coli EC1865
Subsystem of AGORA2 Escherichia coli EC1865, a genome-scale metabolic model of Escherichia coli EC1865, version 2.01. It holds 20 reactions and 40 genes.

1. 2-Hydroxy-3-oxoadipate glyoxylate-lyase (carboxylating) (2H3OGL)
   2-Hydroxy-3-oxoadipate + CO2 <-> 2-Oxoglutarate + glyoxylate + H+  (cytosol)
   Genes: WP_001341573.1 or BD95_RS17625

2. glyoxalate carboligase (GLXCL), EC 4.1.1.47
   2 glyoxylate + H+ -> 2-Hydroxy-3-oxopropanoate + CO2  (cytosol)
   Genes: BD95_RS04750 or WP_001342079.1

3. hydroxypyruvate isomerase (HPYRI), EC 5.3.1.22
   3-hydroxypyruvate <-> 2-Hydroxy-3-oxopropanoate  (cytosol)
   Genes: BD95_RS20500 or WP_000943558.1 or BD95_RS04755

4. tartronate semialdehyde reductase irreversible (TRSAR)
   2-Hydroxy-3-oxopropanoate + H+ + NADH -> D-glycerate + NAD+  (cytosol)
   Genes: (WP_000765839.1 or WP_001303675.1 or BD95_RS04760 or BD95_RS22835) or (WP_000765839.1 or BD95_RS22835 or BD95_RS04760 or WP_001303675.1)

5. Glycerate Kinase (GLYCK2), EC 2.7.1.165, 2.7.1.31
   ATP + D-glycerate -> D-Glycerate 2-phosphate + ADP + H+  (cytosol)
   Genes: BD95_RS18640 or BD95_RS13265

6. tartronate semialdehyde reductase, NADP (TRSARry), EC 1.1.1.60
   2-Hydroxy-3-oxopropanoate + H+ + NADPH <-> D-glycerate + NADP+  (cytosol)
   Genes: (WP_000765839.1 or BD95_RS22835 or BD95_RS04760 or WP_001303675.1) or (WP_001303675.1 or BD95_RS04760 or BD95_RS22835 or WP_000765839.1)

7. Glyoxylate Oxidase (GLXO1)
   glyoxylate + H2O + NAD+ -> 2 H+ + NADH + oxalate(2-)  (cytosol)
   Genes: WP_000183978.1 or WP_000115913.1 or WP_000153502.1 or WP_001075711.1

8. Glyoxylate synthase, reversible (GLXS), EC 2.3.3.9
   CoA + H+ + L-malate <-> Acetyl-CoA + glyoxylate + H2O  (cytosol)
   Genes: 1005550.3.3963_45.peg or 1005550.3.5076_44.peg

9. Formate Dehydrogenase (FDH), EC 1.2.1.2
   Formate + NAD+ -> CO2 + NADH  (cytosol)
   Genes: BD95_RS12040 or (BD95_RS12030 or BD95_RS12025) or BD95_RS12035 or BD95_RS12180 or BD95_RS26930 or BD95_RS26935 or BD95_RS26950

10. Glycolaldehyde dehydrogenase (GCALDDr), EC 1.2.1.21
   glycolaldehyde + H2O + NAD+ <-> glycolate + 2 H+ + NADH  (cytosol)
   Genes: BD95_RS11720

11. Glycolate oxidase (GLYCTO1), EC 1.1.3.15
   glycolate + O2 -> glyoxylate + Hydrogen peroxide  (cytosol)
   Genes: WP_000026117.1 or (BD95_RS22050 and unknown gene)

12. Glycolate oxidase (GLYCTO2), EC 1.1.3.15
   glycolate + Ubiquinone-8 -> glyoxylate + Ubiquinol-8  (cytosol)
   Genes: BD95_RS22050 and BD95_RS22040 and BD95_RS22045

13. Glycolate oxidase (GLYCTO3), EC 1.1.3.15
   glycolate + Menaquinone 8 -> glyoxylate + Menaquinol 8  (cytosol)
   Genes: BD95_RS22045 and BD95_RS22040 and BD95_RS22050

14. Glycolate oxidase (GLYCTO4), EC 1.1.3.15
   2-Demethylmenaquinone 8 + glycolate -> 2-Demethylmenaquinol 8 + glyoxylate  (cytosol)
   Genes: BD95_RS22045 and BD95_RS22040 and BD95_RS22050

15. lacaldehyde reductase (S-propane-1,2-diol forming) (LCARS), EC 1.1.1.77
   H+ + (S)-lactaldehyde + NADH <-> (S)-propane-1,2-diol + NAD+  (cytosol)
   Genes: (WP_000009269.1 or BD95_RS20830 or WP_000013588.1) or (WP_000013588.1 or BD95_RS20830 or WP_000009269.1)

16. Phosphoglycolate Phosphatase (PGLYCP), EC 3.1.3.18
   2-phosphonatoglycolate(3-) + H2O -> glycolate + phosphate  (cytosol)
   Genes: BD95_RS24120 or WP_001031729.1

17. (R,R)-tartrate carboxy-lyase (D-glycerate-forming), irreversible (TARCGLYLi)
   H+ + L-tartrate -> CO2 + D-glycerate  (cytosol)
   Genes: BD95_RS14185 and BD95_RS14185

18. L(+)-tartrate dehydratase (TARTD), EC 4.2.1.32
   L-tartrate -> H2O + Oxaloacetate  (cytosol)
   Genes: BD95_RS22515 or BD95_RS22510

19. tartrate dehydrogenase (TARTRDH), EC 1.1.1.93
   NAD+ + L-tartrate <-> H+ + NADH + Oxaloglycolate  (cytosol)
   Genes: (BD95_RS14185 and BD95_RS14185) or BD95_RS14185

20. meso-Tartaric acid:NAD+ oxidoreductase (TARTRDH2), EC 1.1.1.93
   NAD+ + meso-Tartrate <-> H+ + NADH + Oxaloglycolate  (cytosol)
   Genes: (BD95_RS14185 and BD95_RS14185) or BD95_RS14185